Path2Models BMID000000141044: Reactions with no subsystem (part 5 of 5)
Organism: Acetobacter pasteurianus (strain NBRC 3283 / LMG 1513 / CCTM 1153)
732 reactions and 723 genes.

reaction | equation | compartment | EC | gene rule | PMID
RXN-13805 | hexadecanedioyl-CoA: C37H60N7O19P3S + sn-glycerol 3-phosphate(2-) <=> CoA + 1-C16:0-DCA-2-LPA: C19H35O9P | intracellular | - | MetaCyc_GI0T_1703_MONOMER | -
MNXR62026_i | (6S)-5,6,7,8-tetrahydrofolate + N-formylmethionyl-tRNA(fMet) <=> 10-formyltetrahydrofolate(2-) + L-methionyl-tRNA(fMet) | intracellular | 2.1.2.9 | MetaCyc_GI0T_673_MONOMER | -
MNXR57496_i | H(+) + ascorbate + L-dehydroascorbate <=> 2 Ascorbate radical | intracellular | 1.11.1.11 | - | -
MNXR56782_i | 2 H2O + 2 Ascorbate radical <=> 2 H(+) + 2 ascorbate + hydrogen peroxide | intracellular | 1.11.1.11 | - | -
MNXR22154_i | H(+) + 2 ascorbate + hydrogen peroxide <=> ascorbate + 2 H2O + L-dehydroascorbate | intracellular | 1.11.1.11 | - | -
MNXR62024_i | H(+) + isobutyryl-CoA + FAD <=> H(+) + FADH2 + methylacrylyl-CoA | intracellular | 1.3.8.- | MetaCyc_GI0T_571_MONOMER | -
MNXR62029_i | H2O + methylacrylyl-CoA <=> 3-hydroxy-2-methylpropanoyl-CoA(4-) | intracellular | 4.2.1.17 | MetaCyc_GI0T_2263_MONOMER | -
3-Hydroxy-2-methylpropanoyl-CoA hydrolase | H(+) + CoA + 3-hydroxy-2-isobutyrate <=> 3-hydroxy-2-methylpropanoyl-CoA(4-) + H2O | intracellular | 3.1.2.4 | - | -
MNXR62049_i | nitrite + ferricytochrome <=> nitrate + ferrocytochrome | intracellular | 1.9.6.1 | - | -
MNXR61446_i | 2 H(+) + 2 a reduced cytochrome c-553 + pyruvate <=> 2 an oxidized cytochrome c-553 + (R)-lactate | intracellular | 1.1.2.5 | MetaCyc_GI0T_2046_MONOMER or MetaCyc_GI0T_2197_MONOMER | -
MNXR49244_i | pyruvate + an electron-transfer-related quinol <=> an electron-transfer-related quinone + (R)-lactate | intracellular | 1.1.5.- | MetaCyc_GI0T_2046_MONOMER or MetaCyc_GI0T_2197_MONOMER | -
MNXR22800_i | 2 a biotinylated [BCCP monomer] <=> a biotinylated [BCCP dimer] | intracellular | - | - | -
MNXR21182_i | 4 H2O + 2 a peptidoglycan dimer (mycobacteria) <=> H(+) + a peptidoglycan with D,D cross-links (mycobacteria) + 4 D-alanine zwitterion + ω, mono-trans,octa-cis-decaprenyl diphosphate | intracellular | - | - | -
MNXR21372_i | H(+) + ω, mono-trans,octa-cis-decaprenyl diphosphate + a peptidoglycan dimer (mycobacteria) <=> 2 N-acetylglucosamine--N-acetylmuramyl-(pentapeptide) pyrophosphoryl-decaprenol | intracellular | 2.4.1.- | - | -
MNXR62270_i | H(+) + N-acetylglucosamine--N-acetylmuramyl-(pentapeptide) pyrophosphoryl-decaprenol + UDP <=> N-acetylmuramoyl-pentapeptide-diphospho-decaprenol + UDP-N-acetyl-alpha-D-glucosamine(2-) | intracellular | 2.4.1.227 | MetaCyc_GI0T_1901_MONOMER | -
MNXR62269_i | UDP-N-acetylmuramoyl-L-alanyl-D-glutamyl-6-carboxy-L-lysyl-D-alanyl-D-alanine + trans,octacis-decaprenyl phosphate <=> N-acetylmuramoyl-pentapeptide-diphospho-decaprenol + UMP(2-) | intracellular | 2.7.8.- | MetaCyc_GI0T_1898_MONOMER | -
MNXR37391_i | ditrans,octacis-undecaprenyl phosphate + UDP-N-acetylmuramoyl-L-alanyl-γ-D-glutamyl-L-lysyl-D-alanine <=> N-acetylmuramoyl-L-alanyl-γ-D-glutamyl-L-lysyl- D-alanyl-diphosphoundecaprenol + UMP(2-) | intracellular | 2.7.8.13 | MetaCyc_GI0T_1898_MONOMER | -
MNXR62354_i | H(+) + N-acetylmuramoyl-L-alanyl-D-glutamyl-L-lysyl-D-alanine-diphosphoundecaprenyl-N-acetylglucosamine + UDP <=> N-acetylmuramoyl-L-alanyl-γ-D-glutamyl-L-lysyl- D-alanyl-diphosphoundecaprenol + UDP-N-acetyl-alpha-D-glucosamine(2-) | intracellular | 2.4.1.227 | MetaCyc_GI0T_1901_MONOMER | -
MNXR61538_i | H(+) + UDP + N-acetyl-β-D-glucosaminyl-1,6-β-D-galactosyl-1,4-N-acetyl-D-glucosaminyl-[glycoprotein] <=> UDP-N-acetyl-alpha-D-glucosamine(2-) + β-D-galactosyl-1,4-N-acetyl-β-D-glucosaminyl-[glycoprotein] | intracellular | 2.4.1.150 | MetaCyc_GI0T_1829_MONOMER | -
MNXR5195_i | UDP-N-acetyl-alpha-D-glucosamine(2-) <=> UDP-N-acetyl-D-galactosamine | intracellular | 5.1.3.7 | MetaCyc_GI0T_2418_MONOMER | -
MNXR36198_i | UDP-N-acetylmuramoyl-L-alanyl-gamma-D-glutamyl-L-lysyl-D-alanyl-D-alanine(3-) + ditrans,octacis-undecaprenyl phosphate <=> undecaprenyldiphosphonato-N-acetylmuramoyl-L-alanyl-D-gamma-glutamyl-L-lysyl-D-alanyl-D-alanine + UMP(2-) | intracellular | 2.7.8.13 | MetaCyc_GI0T_1898_MONOMER | -
MNXR21181_i | 4 H2O + 2 a peptidoglycan dimer (mycobacteria) <=> H(+) + a peptidoglycan with L,D cross-links (mycobacteria) + 4 D-alanine zwitterion + ω, mono-trans,octa-cis-decaprenyl diphosphate | intracellular | - | - | -
MNXR62348_i | a peptidoglycan dimer (meso-diaminopimelate containing) + 2 H2O <=> a peptidoglycan with D,D cross-links (meso-diaminopimelate containing) + 2 D-alanine zwitterion + Undecaprenyl diphosphate | intracellular | 3.4.16.4 | MetaCyc_GI0T_1895_MONOMER | -
MNXR61525_i | undecaprenyldiphosphonato-N-acetyl-(N-acetylglucosaminyl)muramoyl-L-alanyl-gamma-D-glutamyl-L-lysyl-D-alanyl-D-alanine + peptidoglycan <=> peptidoglycan + Undecaprenyl diphosphate | intracellular | 2.4.1.129 | - | -
MNXR63920_i | H(+) + a peptidoglycan dimer (meso-diaminopimelate containing) + Undecaprenyl diphosphate <=> 2 N-acetylmuramoyl-L-alanyl-D-glutamyl-meso-2,6-diaminopimelyl-D-alanyl-D-alanine-diphosphoundecaprenyl-N-acetylglucosamine | intracellular | 2.4.1.129 | MetaCyc_GI0T_1895_MONOMER | -
MNXR20332_i | a cis-3-enoyl-CoA <=> a trans-2-enoyl-CoA | intracellular | 5.3.3.8 | - | -
citrate hydroxymutase | isocitrate(3-) <=> citrate | intracellular | 4.2.1.3 | APA01_25120 | -
3-isopropylmalate dehydratase | (2S)-2-isopropylmalate(2-) <=> (2R,3S)-3-isopropylmalate(2-) | intracellular | 4.2.1.33 | APA01_17130 or APA01_17120 or MetaCyc_GI0T_1714_MONOMER or MetaCyc_GI0T_1715_MONOMER | -
MNXR63184_i | 2-acylglycerol <=> a monoacylglycerol | intracellular | - | - | -
MNXR20028_i | a 3'-terminal unsaturated sugar + a 5'-phosphopolynucleotide <=> a DNA containing abasic site | intracellular | 4.2.99.18 | MetaCyc_GI0T_2546_MONOMER | -
MNXR37313_i | beta-D-glucose 1-phosphate(2-) <=> alpha-D-glucose 1-phosphate(2-) | intracellular | - | - | -
D-Glucose-1-phosphate phosphohydrolase | H2O + alpha-D-glucose 1-phosphate(2-) <=> D-glucopyranose + phosphate | intracellular | 3.1.3.10 | - | -
MNXR37050_i | beta-D-glucose + alpha-D-glucose 1-phosphate(2-) <=> beta-cellobiose + phosphate | intracellular | 2.4.1.20 | MetaCyc_GI0T_1323_MONOMER | -
MNXR36908_i | H2O + cellodextrin <=> beta-cellobiose | intracellular | 3.2.1.176, 3.2.1.91 | - | -
MNXR62577_i | H2O + maltotetraose <=> 2 beta-cellobiose | intracellular | 3.2.1.-, 3.2.1.91 | - | -
MNXR37051_i | cellodextrin + phosphate <=> a 1,4-β-D-glucan + alpha-D-glucose 1-phosphate(2-) | intracellular | 2.4.1.49 | MetaCyc_GI0T_1841_MONOMER | -
MNXR9565_i | H(+) + H2O + guanidine + (S)-1-pyrroline-5-carboxylate <=> H(+) + N(omega)-hydroxyarginine | intracellular | 1.14.11.34 | - | -
MNXR24149_i | H2O + phenylhydantoin <=> corresponding carbamoyl amino acid | intracellular | 3.5.2.- | MetaCyc_GI0T_2170_MONOMER | -
MNXR56429_i | H(+) + serine zwitterion + phosphate <=> H(+) + O-phosphonatooxyserine(2-) + H2O | intracellular | 3.1.3.3 | MetaCyc_GI0T_1931_MONOMER | -
MNXR20037_i | a cis-Δ3-decenoyl-[acp] <=> a trans-Δ2-decenoyl-[acp] | intracellular | 5.3.3.14 | - | -
MNXR24218_i | L-lysinium(1+) <=> (R)-β-lysine | intracellular | 5.4.3.- | MetaCyc_GI0T_276_MONOMER | -
MNXR62124_i | (S)-4,5-dihydroxypentane-2,3-dione <=> (2R,4S)-2-methyl-2,4-dihydroxydihydrofuran-3-one | intracellular | - | - | -
MNXR62125_i | H2O + (2R,4S)-2-methyl-2,4-dihydroxydihydrofuran-3-one <=> (2R,4S)-2-methyltetrahydrofuran-2,3,3,4-tetrol | intracellular | - | - | -
MNXR24139_i | an AP(apurinic or apyrimidinic) site created by glycosylic bond cleavage <=> a damaged DNA (purine or pyrimidine) | intracellular | 3.2.2.23 | MetaCyc_GI0T_1236_MONOMER | -
MNXR62672_i | CoA + 3,24-dioxocholest-4-en-26-oyl-CoA <=> 3-oxochol-4-en-24-oyl-CoA + propanoyl-CoA | intracellular | 2.3.1.176 | - | -
MNXR24435_i | trehalose-cis-keto-mono-mycolate + phosphate <=> 6-O-cis-keto-mycolyl-trehalose-6-phosphate + H2O | intracellular | 3.1.3.12 | MetaCyc_GI0T_233_MONOMER | -
MNXR9339_i | H2O + adenosylcobalamin 5'-phosphate <=> adenosylcobalamin + phosphate | intracellular | 3.1.3.73 | - | -
MNXR20621_i | 2 H2O + 2 a phenoxyl radical of a phenolic donor <=> a phenolic donor + hydrogen peroxide | intracellular | 1.11.1.7 | MetaCyc_GI0T_913_MONOMER | -
MNXR24432_i | alpha,alpha'-trehalose 6-mycolate + phosphate <=> 6-O-mycolyl-trehalose-6-phosphate + H2O | intracellular | 3.1.3.12 | MetaCyc_GI0T_233_MONOMER | -
MNXR61929_i | cyclobutadipyrimidine <=> DNA-Adjacent-Pyrimidines | intracellular | 4.1.99.3 | MetaCyc_GI0T_438_MONOMER or MetaCyc_GI0T_439_MONOMER | -
MNXR24436_i | trehalose-trans-keto-mono-mycolate + phosphate <=> 6-O-trans-keto-mycolyl-trehalose-6-phosphate + H2O | intracellular | 3.1.3.12 | MetaCyc_GI0T_233_MONOMER | -
MNXR22310_i | cholest-4-en-3-one <=> cholest-5-en-3-one | intracellular | 5.3.3.1 | MetaCyc_GI0T_200_MONOMER | -
MNXR62226_i | glycolaldehyde + 2-amino-6-(hydroxymethyl)-7,8-dihydropteridin-4-ol <=> 7,8-dihydromonapterin | intracellular | 4.1.2.25 | MetaCyc_GI0T_56_MONOMER | -
MNXR24433_i | trehalose-cis-methoxy-mono-mycolate + phosphate <=> 6-O-cis-methoxy-mycolyl-trehalose-6-phosphate + H2O | intracellular | 3.1.3.12 | MetaCyc_GI0T_233_MONOMER | -
MNXR62919_i | H2O + phosphatidylglycerophosphate (1-octadecenoyl(9Z), 2-palmitoyl) <=> phosphate + 1-18:1-2-16:0-phosphatidylglycerol | intracellular | 3.1.3.27 | MetaCyc_GI0T_1212_MONOMER | -
MNXR24434_i | trehalose-trans-methoxy-mono-mycolate + phosphate <=> 6-O-trans-methoxy-mycolyl-trehalose-6-phosphate + H2O | intracellular | 3.1.3.12 | MetaCyc_GI0T_233_MONOMER | -
MNXR49579_i | H2O + xyloglucan <=> a xyloglucan cellotetraose | intracellular | 3.2.1.- | - | -
MNXR61727_i | H2O + a (1→4)-β-D-xylan <=> xylotetraose | intracellular | 3.2.1.8 | - | -
MNXR24217_i | a peptidoglycan polymer <=> a peptidoglycan polymer with GlcNAc end + a peptidoglycan polymer with 1,6-anhydromuropeptide end | intracellular | 3.2.1.- | MetaCyc_GI0T_400_MONOMER or MetaCyc_GI0T_1144_MONOMER or MetaCyc_GI0T_1211_MONOMER | -
MNXR22398_i | 2,3-diketogulonate <=> 2-carboxy-L-xylonolactone | intracellular | - | - | -
MNXR22399_i | H2O + 2-carboxy-L-xylonolactone <=> H(+) + 2-carboxy-L-threo-pentonate | intracellular | - | - | -
MNXR20567_i | H(+) + N-acetyl-D-glucosamine 6-phosphate + ADP <=> N-acetyl-beta-D-glucosamine + ATP | intracellular | 2.7.1.59 | MetaCyc_GI0T_428_MONOMER | -
MNXR63890_i | N-acetyl-beta-D-glucosamine + 1,6-anhydro-N-acetyl-beta-muramate <=> N-acetyl-β-D-glucosamine(anhydrous)-N-acetylmuramate + H2O | intracellular | 3.2.1.52 | MetaCyc_GI0T_427_MONOMER | -
MNXR24228_i | GlcNAc-1,6-anhMurNAc-L-Ala-γ-D-Glu-DAP-D-Ala + H2O <=> N-acetyl-β-D-glucosamine(anhydrous)-N-acetylmuramate + L-alanyl-gamma-D-glutamyl-meso-diaminopimelate-D-alanine | intracellular | 3.5.1.28 | MetaCyc_GI0T_1988_MONOMER | -
MNXR22400_i | cyclic- 3,4-O-oxalyl-L-threonate <=> cyclic-2,3-O-oxalyl-L-threonate | intracellular | - | - | -
MNXR37417_i | H(+) + ADP + beta-D-fructofuranose 6-phosphate(2-) <=> keto-D-fructose + ATP | intracellular | 2.7.1.4 | MetaCyc_GI0T_1492_MONOMER | -
MNXR49336_i | peptidylproline (ω = 180) <=> peptidylproline (ω = 0) | intracellular | 5.2.1.8 | MetaCyc_GI0T_1000_MONOMER or MetaCyc_GI0T_1226_MONOMER or MetaCyc_GI0T_1501_MONOMER or MetaCyc_GI0T_2434_MONOMER or MetaCyc_GI0T_2635_MONOMER | -
MNXR11325_i | H(+) + GMP(3-) + adenosylcobalamin 5'-phosphate <=> adenosylcobinamide-GDP + alpha-ribazole 5'-phosphate(2-) | intracellular | 2.7.8.26 | MetaCyc_GI0T_2248_MONOMER | -
MNXR48354_i | a tRNA pseudouridine38-40 <=> a tRNA uridine38-40 | intracellular | 5.4.99.12 | MetaCyc_GI0T_672_MONOMER or MetaCyc_GI0T_2441_MONOMER | -
MNXR62415_i | H2O + an N-acetyl-D-galactosalaminyl-[glycoprotein] <=> Polysaccharide + N-acetyl-beta-D-galactosamine | intracellular | 3.2.1.52 | MetaCyc_GI0T_427_MONOMER | -
4-hydroxy-3-methoxycinnamoyl-sugar hydrolase | 2 H(+) + Polysaccharide + ferulate <=> feruloyl-polysaccharide + H2O | intracellular | 3.1.1.73 | MetaCyc_GI0T_1524_MONOMER | -
MNXR19655_i | DNA combined with exogenous DNA to form a recombinational junction <=> resolution of recombinational junction formation of two intact strands | intracellular | 3.1.22.4 | MetaCyc_GI0T_1_MONOMER or MetaCyc_GI0T_831_MONOMER or MetaCyc_GI0T_2540_MONOMER or MetaCyc_GI0T_2632_MONOMER | -
RXN-14006 | S-methyl-5-thio-D-ribulose 1-phosphate(2-) <=> 1-methylthio-xylulose 5-phosphate: C6H11O7PS | intracellular | - | - | -
MNXR61712_i | an N-acetyl-β-D-hexosaminide + H2O <=> an N-acetyl-β-D-hexosamine + A | intracellular | 3.2.1.52 | MetaCyc_GI0T_427_MONOMER | -
D-arabinose-5-phosphate aldose-ketose-isomerase | D-arabinose 5-phosphate <=> D-ribulose 5-phosphate(2-) | intracellular | 5.3.1.13 | MetaCyc_GI0T_683_MONOMER | -
beta-Lactamhydrolase | beta-lactam + H2O <=> a substituted β-amino acid | intracellular | 3.5.2.6 | MetaCyc_GI0T_2191_MONOMER | -
MNXR61838_i | ATP + double-stranded DNA <=> a negatively supercoiled DNA + ADP + phosphate | intracellular | 5.99.1.3 | MetaCyc_GI0T_2436_MONOMER | -
MNXR20040_i | a negatively supercoiled DNA <=> a relaxed DNA | intracellular | 5.99.1.2 | MetaCyc_GI0T_692_MONOMER or MetaCyc_GI0T_744_MONOMER or MetaCyc_GI0T_753_MONOMER or MetaCyc_GI0T_1942_MONOMER | -
MNXR62645_i | H2O + beta-D-GlcpNAc-(1->4)-beta-D-GlcpNAc-(1->4)-beta-D-GlcpNAc <=> N-acetyl-D-glucosamine + N,N'-diacetylchitobiose | intracellular | 3.2.1.52 | MetaCyc_GI0T_427_MONOMER | -
ATP:protein phosphotransferase | ATP + protein polypeptide chain <=> a phosphoprotein + ADP | intracellular | 2.7.1.13, 2.7.11.1, 2.7.11.10, 2.7.11.11, 2.7.11.12, 2.7.11.13, 2.7.11.17, 2.7.11.21, 2.7.11.22, 2.7.11.24, 2.7.11.25, 2.7.11.30, 2.7.11.8, 2.7.11.9, 2.7.12.1, 2.7.12.2 | MetaCyc_GI0T_175_MONOMER or MetaCyc_GI0T_176_MONOMER | -
ATP:1,6-anhydro-N-acetylmuramate 6-phosphotransferase | H2O + 1,6-anhydro-N-acetyl-beta-muramate + ATP <=> H(+) + N-acetyl-beta-muramate 6-phosphate + ADP | intracellular | 2.7.1.170 | MetaCyc_GI0T_2185_MONOMER | -
D-glycero-beta-D-manno-heptose-7-phosphate aldose-ketose-isomerase | sedoheptulose 7-phosphate(2-) <=> D-glycero-D-manno-heptose 7-phosphate | intracellular | 5.3.1.28 | - | -
MNXR58824_i | H(+) + D-glycero-beta-D-manno-heptose 1,7-bisphosphate + ADP <=> D-glycero-D-manno-heptose 7-phosphate + ATP | intracellular | 2.7.1.167 | MetaCyc_GI0T_689_MONOMER | -
MNXR24216_i | 3-methyladenine + a DNA containing a purinic site <=> a DNA with alkylated adenine + H2O | intracellular | 3.2.2.20 | MetaCyc_GI0T_2360_MONOMER | -
MNXR63873_i | single-stranded DNA <=> a short RNA Segment | intracellular | 2.7.7.- | MetaCyc_GI0T_992_MONOMER | -
MNXR58022_i | H2O + 1D-myo-inositol 6-phosphate(2-) <=> myo-inositol + phosphate | intracellular | 3.1.3.25 | MetaCyc_GI0T_1172_MONOMER or MetaCyc_GI0T_1784_MONOMER | -
MNXR62244_i | myo-inositol + phosphate <=> 1D-myo-inositol (5)-monophosphate + H2O | intracellular | 3.1.3.25 | MetaCyc_GI0T_1172_MONOMER or MetaCyc_GI0T_1784_MONOMER | -
MNXR37344_i | H2O + myo-inositol monophosphate <=> myo-inositol + phosphate | intracellular | 3.1.3.25 | MetaCyc_GI0T_1172_MONOMER or MetaCyc_GI0T_1784_MONOMER | -
MNXR63326_i | H2O + 1D-myo-inositol (2) monophosphate <=> myo-inositol + phosphate | intracellular | - | - | -
MNXR9194_i | a 23S rRNA pseudouridine746 <=> a 23S rRNA uridine746 | intracellular | 5.4.99.29 | MetaCyc_GI0T_2575_MONOMER | -
MNXR23552_i | (Z)-but-2-ene-1,2,3-tricarboxylate <=> trans-2-methylaconitate | intracellular | - | - | -
MNXR49556_i | an epoxyqueuosine34 in tRNA <=> queuosine at position 34 of a tRNA | intracellular | - | MetaCyc_GI0T_218_MONOMER | -
MNXR22368_i | 3-oxo-24-ethyl-cholest-5-ene <=> 3-oxo-24-ethyl-cholest-4-ene | intracellular | 5.3.3.1 | - | -
MNXR19906_i | cleaved repressor LexA <=> repressor LexA | intracellular | 3.4.21.88 | MetaCyc_GI0T_1096_MONOMER | -
MNXR63182_i | H2O + 3-hydroxy-isobutyryl-CoA <=> H(+) + CoA + 3-hydroxy-2-isobutyrate | intracellular | 3.1.2.4 | MetaCyc_GI0T_2263_MONOMER | -
MNXR26369_i | H(+) + UDP-N-acetylmuramoyl-L-alanyl-gamma-D-glutamyl-L-lysyl-D-alanyl-D-alanine(3-) + ADP + phosphate <=> ATP + D-alanyl-D-alanine + UDP-N-acetylmuramoyl-L-alanyl-D-gamma-glutamyl-L-lysine(3-) | intracellular | 6.3.2.10 | MetaCyc_GI0T_1897_MONOMER | -
MNXR63871_i | ADP + single-stranded DNA + phosphate <=> a supercoiled duplex DNA + ATP | intracellular | - | MetaCyc_GI0T_3040_MONOMER or MetaCyc_GI0T_2733_MONOMER or MetaCyc_GI0T_691_MONOMER or MetaCyc_GI0T_1261_MONOMER | -
MNXR61880_i | protein polypeptide chain + Arg-tRNA(Arg) <=> tRNA(Arg) + a [protein]-L-arginine | intracellular | 2.3.2.8 | MetaCyc_GI0T_1941_MONOMER | -
MNXR21669_i | H2O + 5-chloro-4-hydroxy-2-oxopentanoate <=> 5-chloro-5-deoxy-D-ribonate | intracellular | 4.2.1.- | MetaCyc_GI0T_1386_MONOMER or MetaCyc_GI0T_2486_MONOMER | -
MNXR20666_i | H2O + a protein-L-tyrosine phosphate <=> a [protein]-L-tyrosine + phosphate | intracellular | 3.1.3.48 | MetaCyc_GI0T_1778_MONOMER | -
Adenosine 3',5'-bisphosphate 3'-phosphohydrolase | H2O + adenosine 3',5'-bisphosphate <=> AMP + phosphate | intracellular | 3.1.3.7 | MetaCyc_GI0T_720_MONOMER | -
MNXR63002_i | 2-Hydroxy-2,4-pentadienoate <=> (3Z)-2-oxopent-3-enoate | intracellular | - | - | -
MNXR24096_i | H(+) + 3-isopropenyl-6-oxoheptanoate <=> 7-hydroxy-4-isopropenyl-7-methyloxepan-2-one | intracellular | 1.14.13.105 | - | -
MNXR20792_i | (S)-4,5-dihydroxypentane-2,3-dione <=> (2S,4S)-2-methyl-2,4-dihydroxydihydrofuran-3-one | intracellular | - | - | -
MNXR20794_i | H2O + (2S,4S)-2-methyl-2,4-dihydroxydihydrofuran-3-one <=> (2S,4S)-2-methyl-2,3,3,4-tetrahydroxytetrahydrofuran | intracellular | - | - | -
MNXR62606_i | H2O + Asn-tRNA(Asn) <=> 2 H(+) + L-asparagine zwitterion + tRNA(Asn) | intracellular | 3.1.1.29 | MetaCyc_GI0T_372_MONOMER | -
MNXR49662_i | cellodextrin <=> cellulose + H2O | intracellular | 3.2.1.4 | - | -
MNXR62578_i | maltotetraose <=> cellulose + H2O | intracellular | 3.2.1.- | - | -
MNXR61873_i | H2O + N-substituted aminoacyl-tRNA <=> an N-substituted amino acid + polynucleotide | intracellular | 3.1.1.29 | MetaCyc_GI0T_372_MONOMER | -
MNXR63853_i | polynucleotide <=> tRNA containing 5,6-dihydrouridine | intracellular | - | MetaCyc_GI0T_1755_MONOMER | -
R07408 | 1-pyrroline + H2O <=> 4-ammoniobutanal | intracellular | 1.4.3.10, 1.5.99.6, 2.6.1.82 | - | -
MNXR2316_i | (6R)-5,10-methenyltetrahydrofolate + ADP + phosphate <=> (6S)-5-formyltetrahydrofolate(2-) + ATP | intracellular | 6.3.3.2 | MetaCyc_GI0T_256_MONOMER | -
MNXR24206_i | an insertion sequence element IS30 <=> an insertion sequence IS30 with integrated transposon | intracellular | 2.7.7.- | MetaCyc_GI0T_3056_MONOMER or MetaCyc_GI0T_3057_MONOMER or MetaCyc_GI0T_3061_MONOMER or MetaCyc_GI0T_3062_MONOMER or MetaCyc_GI0T_3064_MONOMER or MetaCyc_GI0T_3065_MONOMER or MetaCyc_GI0T_3068_MONOMER or MetaCyc_GI0T_3089_MONOMER or MetaCyc_GI0T_3096_MONOMER or MetaCyc_GI0T_3097_MONOMER or MetaCyc_GI0T_3107_MONOMER or MetaCyc_GI0T_3110_MONOMER or MetaCyc_GI0T_3111_MONOMER or MetaCyc_GI0T_2880_MONOMER or MetaCyc_GI0T_2883_MONOMER or MetaCyc_GI0T_2884_MONOMER or MetaCyc_GI0T_2890_MONOMER or MetaCyc_GI0T_2892_MONOMER or MetaCyc_GI0T_2902_MONOMER or MetaCyc_GI0T_2903_MONOMER or MetaCyc_GI0T_2907_MONOMER or MetaCyc_GI0T_2908_MONOMER or MetaCyc_GI0T_2923_MONOMER or MetaCyc_GI0T_2928_MONOMER or MetaCyc_GI0T_2929_MONOMER or MetaCyc_GI0T_2941_MONOMER or MetaCyc_GI0T_2942_MONOMER or MetaCyc_GI0T_2946_MONOMER or MetaCyc_GI0T_2947_MONOMER or MetaCyc_GI0T_2948_MONOMER or MetaCyc_GI0T_2951_MONOMER or MetaCyc_GI0T_2952_MONOMER or MetaCyc_GI0T_2955_MONOMER or MetaCyc_GI0T_2956_MONOMER or MetaCyc_GI0T_2957_MONOMER or MetaCyc_GI0T_2958_MONOMER or MetaCyc_GI0T_2960_MONOMER or MetaCyc_GI0T_2961_MONOMER or MetaCyc_GI0T_2963_MONOMER or MetaCyc_GI0T_2964_MONOMER or MetaCyc_GI0T_2966_MONOMER or MetaCyc_GI0T_2968_MONOMER or MetaCyc_GI0T_2969_MONOMER or MetaCyc_GI0T_2981_MONOMER or MetaCyc_GI0T_2982_MONOMER or MetaCyc_GI0T_2986_MONOMER or MetaCyc_GI0T_2988_MONOMER or MetaCyc_GI0T_2989_MONOMER or MetaCyc_GI0T_2990_MONOMER or MetaCyc_GI0T_2992_MONOMER or MetaCyc_GI0T_2993_MONOMER or MetaCyc_GI0T_2997_MONOMER or MetaCyc_GI0T_2998_MONOMER or MetaCyc_GI0T_3027_MONOMER or MetaCyc_GI0T_3028_MONOMER or MetaCyc_GI0T_3032_MONOMER or MetaCyc_GI0T_3033_MONOMER or MetaCyc_GI0T_3035_MONOMER or MetaCyc_GI0T_3036_MONOMER or MetaCyc_GI0T_3041_MONOMER or MetaCyc_GI0T_3042_MONOMER or MetaCyc_GI0T_3045_MONOMER or MetaCyc_GI0T_3048_MONOMER or MetaCyc_GI0T_3049_MONOMER or MetaCyc_GI0T_3050_MONOMER or MetaCyc_GI0T_2701_MONOMER or MetaCyc_GI0T_2702_MONOMER or MetaCyc_GI0T_2704_MONOMER or MetaCyc_GI0T_2705_MONOMER or MetaCyc_GI0T_2707_MONOMER or MetaCyc_GI0T_2713_MONOMER or MetaCyc_GI0T_2717_MONOMER or MetaCyc_GI0T_2719_MONOMER or MetaCyc_GI0T_2720_MONOMER or MetaCyc_GI0T_2727_MONOMER or MetaCyc_GI0T_2734_MONOMER or MetaCyc_GI0T_2738_MONOMER or MetaCyc_GI0T_2739_MONOMER or MetaCyc_GI0T_2740_MONOMER or MetaCyc_GI0T_2741_MONOMER or MetaCyc_GI0T_2745_MONOMER or MetaCyc_GI0T_2746_MONOMER or MetaCyc_GI0T_2747_MONOMER or MetaCyc_GI0T_2757_MONOMER or MetaCyc_GI0T_2766_MONOMER or MetaCyc_GI0T_2772_MONOMER or MetaCyc_GI0T_2773_MONOMER or MetaCyc_GI0T_2776_MONOMER or MetaCyc_GI0T_2777_MONOMER or MetaCyc_GI0T_2781_MONOMER or MetaCyc_GI0T_2782_MONOMER or MetaCyc_GI0T_2783_MONOMER or MetaCyc_GI0T_2793_MONOMER or MetaCyc_GI0T_2794_MONOMER or MetaCyc_GI0T_2795_MONOMER or MetaCyc_GI0T_2796_MONOMER or MetaCyc_GI0T_2797_MONOMER or MetaCyc_GI0T_2798_MONOMER or MetaCyc_GI0T_2801_MONOMER or MetaCyc_GI0T_2811_MONOMER or MetaCyc_GI0T_2814_MONOMER or MetaCyc_GI0T_2815_MONOMER or MetaCyc_GI0T_2817_MONOMER or MetaCyc_GI0T_2818_MONOMER or MetaCyc_GI0T_2821_MONOMER or MetaCyc_GI0T_2822_MONOMER or MetaCyc_GI0T_2823_MONOMER or MetaCyc_GI0T_2830_MONOMER or MetaCyc_GI0T_2831_MONOMER or MetaCyc_GI0T_2832_MONOMER or MetaCyc_GI0T_2834_MONOMER or MetaCyc_GI0T_2839_MONOMER or MetaCyc_GI0T_2840_MONOMER or MetaCyc_GI0T_2842_MONOMER or MetaCyc_GI0T_2843_MONOMER or MetaCyc_GI0T_2852_MONOMER or MetaCyc_GI0T_2853_MONOMER or MetaCyc_GI0T_2856_MONOMER or MetaCyc_GI0T_2857_MONOMER or MetaCyc_GI0T_2871_MONOMER or MetaCyc_GI0T_2872_MONOMER or MetaCyc_GI0T_2873_MONOMER or MetaCyc_GI0T_2877_MONOMER or MetaCyc_GI0T_133_MONOMER or MetaCyc_GI0T_145_MONOMER or MetaCyc_GI0T_147_MONOMER or MetaCyc_GI0T_170_MONOMER or MetaCyc_GI0T_173_MONOMER or MetaCyc_GI0T_178_MONOMER or MetaCyc_GI0T_179_MONOMER or MetaCyc_GI0T_180_MONOMER or MetaCyc_GI0T_268_MONOMER or MetaCyc_GI0T_269_MONOMER or MetaCyc_GI0T_270_MONOMER or MetaCyc_GI0T_271_MONOMER or MetaCyc_GI0T_340_MONOMER or MetaCyc_GI0T_433_MONOMER or MetaCyc_GI0T_434_MONOMER or MetaCyc_GI0T_444_MONOMER or MetaCyc_GI0T_445_MONOMER or MetaCyc_GI0T_446_MONOMER or MetaCyc_GI0T_533_MONOMER or MetaCyc_GI0T_566_MONOMER or MetaCyc_GI0T_567_MONOMER or MetaCyc_GI0T_568_MONOMER or MetaCyc_GI0T_576_MONOMER or MetaCyc_GI0T_577_MONOMER or MetaCyc_GI0T_578_MONOMER or MetaCyc_GI0T_579_MONOMER or MetaCyc_GI0T_588_MONOMER or MetaCyc_GI0T_589_MONOMER or MetaCyc_GI0T_590_MONOMER or MetaCyc_GI0T_755_MONOMER or MetaCyc_GI0T_756_MONOMER or MetaCyc_GI0T_757_MONOMER or MetaCyc_GI0T_817_MONOMER or MetaCyc_GI0T_818_MONOMER or MetaCyc_GI0T_819_MONOMER or MetaCyc_GI0T_837_MONOMER or MetaCyc_GI0T_838_MONOMER or MetaCyc_GI0T_839_MONOMER or MetaCyc_GI0T_840_MONOMER or MetaCyc_GI0T_841_MONOMER or MetaCyc_GI0T_1183_MONOMER or MetaCyc_GI0T_1356_MONOMER or MetaCyc_GI0T_1357_MONOMER or MetaCyc_GI0T_1360_MONOMER or MetaCyc_GI0T_1366_MONOMER or MetaCyc_GI0T_1367_MONOMER or MetaCyc_GI0T_1375_MONOMER or MetaCyc_GI0T_1376_MONOMER or MetaCyc_GI0T_1377_MONOMER or MetaCyc_GI0T_1381_MONOMER or MetaCyc_GI0T_1383_MONOMER or MetaCyc_GI0T_1389_MONOMER or MetaCyc_GI0T_1407_MONOMER or MetaCyc_GI0T_1410_MONOMER or MetaCyc_GI0T_1411_MONOMER or MetaCyc_GI0T_1423_MONOMER or MetaCyc_GI0T_1424_MONOMER or MetaCyc_GI0T_1426_MONOMER or MetaCyc_GI0T_1429_MONOMER or MetaCyc_GI0T_1434_MONOMER or MetaCyc_GI0T_1435_MONOMER or MetaCyc_GI0T_1436_MONOMER or MetaCyc_GI0T_1437_MONOMER or MetaCyc_GI0T_1438_MONOMER or MetaCyc_GI0T_1548_MONOMER or MetaCyc_GI0T_1556_MONOMER or MetaCyc_GI0T_1561_MONOMER or MetaCyc_GI0T_1565_MONOMER or MetaCyc_GI0T_1573_MONOMER or MetaCyc_GI0T_1587_MONOMER or MetaCyc_GI0T_1588_MONOMER or MetaCyc_GI0T_1619_MONOMER or MetaCyc_GI0T_1620_MONOMER or MetaCyc_GI0T_1621_MONOMER or MetaCyc_GI0T_1622_MONOMER or MetaCyc_GI0T_1623_MONOMER or MetaCyc_GI0T_1772_MONOMER or MetaCyc_GI0T_1780_MONOMER or MetaCyc_GI0T_1781_MONOMER or MetaCyc_GI0T_1791_MONOMER or MetaCyc_GI0T_1792_MONOMER or MetaCyc_GI0T_1793_MONOMER or MetaCyc_GI0T_1794_MONOMER or MetaCyc_GI0T_1796_MONOMER or MetaCyc_GI0T_1797_MONOMER or MetaCyc_GI0T_1798_MONOMER or MetaCyc_GI0T_1799_MONOMER or MetaCyc_GI0T_1803_MONOMER or MetaCyc_GI0T_1804_MONOMER or MetaCyc_GI0T_1805_MONOMER or MetaCyc_GI0T_1807_MONOMER or MetaCyc_GI0T_1811_MONOMER or MetaCyc_GI0T_1812_MONOMER or MetaCyc_GI0T_1813_MONOMER or MetaCyc_GI0T_1814_MONOMER or MetaCyc_GI0T_1815_MONOMER or MetaCyc_GI0T_1816_MONOMER or MetaCyc_GI0T_1817_MONOMER or MetaCyc_GI0T_1818_MONOMER or MetaCyc_GI0T_1819_MONOMER or MetaCyc_GI0T_1821_MONOMER or MetaCyc_GI0T_1822_MONOMER or MetaCyc_GI0T_1823_MONOMER or MetaCyc_GI0T_1824_MONOMER or MetaCyc_GI0T_1825_MONOMER or MetaCyc_GI0T_1826_MONOMER or MetaCyc_GI0T_1827_MONOMER or MetaCyc_GI0T_1874_MONOMER or MetaCyc_GI0T_1879_MONOMER or MetaCyc_GI0T_1880_MONOMER or MetaCyc_GI0T_2090_MONOMER or MetaCyc_GI0T_2091_MONOMER or MetaCyc_GI0T_2097_MONOMER or MetaCyc_GI0T_2098_MONOMER or MetaCyc_GI0T_2149_MONOMER or MetaCyc_GI0T_2165_MONOMER or MetaCyc_GI0T_2166_MONOMER or MetaCyc_GI0T_2167_MONOMER or MetaCyc_GI0T_2179_MONOMER or MetaCyc_GI0T_2220_MONOMER or MetaCyc_GI0T_2221_MONOMER or MetaCyc_GI0T_2285_MONOMER or MetaCyc_GI0T_2286_MONOMER or MetaCyc_GI0T_2290_MONOMER or MetaCyc_GI0T_2342_MONOMER or MetaCyc_GI0T_2343_MONOMER or MetaCyc_GI0T_2367_MONOMER or MetaCyc_GI0T_2373_MONOMER or MetaCyc_GI0T_2376_MONOMER or MetaCyc_GI0T_2385_MONOMER or MetaCyc_GI0T_2389_MONOMER or MetaCyc_GI0T_2390_MONOMER or MetaCyc_GI0T_2394_MONOMER or MetaCyc_GI0T_2399_MONOMER or MetaCyc_GI0T_2400_MONOMER or MetaCyc_GI0T_2401_MONOMER or MetaCyc_GI0T_2408_MONOMER or MetaCyc_GI0T_2409_MONOMER or MetaCyc_GI0T_2410_MONOMER or MetaCyc_GI0T_2449_MONOMER or MetaCyc_GI0T_2585_MONOMER or MetaCyc_GI0T_2587_MONOMER or MetaCyc_GI0T_2588_MONOMER or MetaCyc_GI0T_2676_MONOMER | -
MNXR62102_i | ATP + cob(I)yrinate a,c-diamide <=> adenosylcob(III)yrinate a,c-diamide + triphosphate(4-) | intracellular | 2.5.1.17 | MetaCyc_GI0T_2253_MONOMER | -
MNXR20475_i | H(+) + a kanamycin-3-phosphate + ADP <=> kanamycins + ATP | intracellular | 2.7.1.95 | MetaCyc_GI0T_547_MONOMER | -
BIOMASS_REACTION | glycine + L-tyrosine zwitterion + L-aspartate(1-) + L-lysinium(1+) + L-threonine zwitterion + L-isoleucine zwitterion + L-leucine zwitterion + L-valine zwitterion + L-argininium(1+) + L-asparagine zwitterion + glutamate(1-) + L-glutamine zwitterion + L-proline + L-histidine zwitterion + L-alanine zwitterion + L-serine + L-cysteine zwitterion + L-methionine zwitterion + L-phenylalanine + L-tryptophan zwitterion + AMP + GMP(3-) + CMP + UMP(2-) + dAMP + dGMP(2-) + dCMP(2-) + dTMP + glycogen + ATP => ADP + phosphate + biomass | biomass | - | - | -
MNXR20341_i | H2O + long chain polyphosphate <=> long chain polyphosphate + phosphate | intracellular | 3.6.1.11 | MetaCyc_GI0T_881_MONOMER or MetaCyc_GI0T_1490_MONOMER | -
MNXR20651_i | ATP + long chain polyphosphate <=> long chain polyphosphate + ADP | intracellular | 2.7.4.1 | MetaCyc_GI0T_880_MONOMER | -
MNXR20759_i | H(+) + 5-(methylsulfanyl)-2,3-dioxopentyl phosphate(2-) <=> 5-(methylsulfanyl)-2,3-dioxopentyl phosphate(2-) | intracellular | 5.3.2.5 | MetaCyc_GI0T_736_MONOMER | -